AGORA2 Staphylococcus aureus M0571: Glutamate metabolism
Organism: Staphylococcus aureus M0571
7 reactions and 8 genes.

1. 1-pyrroline-5-carboxylate dehydrogenase (P5CD), EC 1.5.1.12
   1-Pyrroline-5-carboxylate + 2 Water + Nicotinamide adenine dinucleotide => L-glutamate + proton + Nicotinamide adenine dinucleotide - reduced  (cytosol)
   Genes: UIK_RS08565

2. Glutamine Synthetase (GLNS), EC 6.3.1.2
   ATP + L-glutamate + Ammonium => ADP + L-glutamine + proton + hydrogenphosphate  (cytosol)
   Genes: 1158536.3.2331_18.peg

3. L-Glutamate:NADP+ oxidoreductase (transaminating) (GLUOX), EC 1.4.1.13
   2 L-glutamate + Nicotinamide adenine dinucleotide phosphate <=> 2-Oxoglutarate + L-glutamine + proton + Nicotinamide adenine dinucleotide phosphate - reduced  (cytosol)
   Genes: UIK_RS11465 and UIK_RS11470

4. D-alanine transaminase (ALATA_D), EC 2.6.1.21
   2-Oxoglutarate + D-alanine <=> D-Glutamate + Pyruvate  (cytosol)
   Genes: UIK_RS04545

5. glutamate racemase (GLUR), EC 5.1.1.3
   D-Glutamate <=> L-glutamate  (cytosol)
   Genes: 1158536.3.2109.peg

6. glutamate synthase (NADH2) (GLUSx), EC 1.4.1.13
   2-Oxoglutarate + L-glutamine + proton + Nicotinamide adenine dinucleotide - reduced => 2 L-glutamate + Nicotinamide adenine dinucleotide  (cytosol)
   Genes: 1158536.3.1462_1.peg or 1158536.3.1463_2.peg

7. 1-pyrroline-5-carboxylate dehydrogenase (PUTA3), EC 1.5.1.12
   L-Glutamate 5-semialdehyde + Water + Nicotinamide adenine dinucleotide => L-glutamate + 2 proton + Nicotinamide adenine dinucleotide - reduced  (cytosol)
   Genes: UIK_RS08565